Phosphotransferase system (PTS) - Rhodopseudomonas palustris HaA2
KEGG pathway rpb02060
Organism: Rhodopseudomonas palustris HaA2 (Prokaryotes > Bacteria > Alphaproteobacteria > Rhodopseudomonas)
Projected from a reference pathway through KEGG orthologs, so not all of it need apply to this organism.
Class: Environmental Information Processing > Membrane transport

The phosphoenolpyruvate (PEP)-dependent phosphotransferase system (PTS) is a major mechanism used by bacteria for uptake of carbohydrates, particularly hexoses, hexitols, and disaccharides, where the source of energy is from PEP. The PTS consists of two general components, enzyme I (EI) and histidine phosphocarrier protein (HPr), and of membrane-bound sugar specific permeases (enzymes II). Each enzyme II (EII) complex consists of one or two hydrophobic integral membrane domains (domains C and D) and two hydrophilic domains (domains A and B). EII complexes may exist as distinct proteins or as a single multidomain protein. The PTS catalyzes the uptake of carbohydrates and their conversion into their respective phosphoesters during transport. There are four successive phosphoryl transfers in the PTS. Initial autophosphorylation of EI, using PEP as a substrate, is followed by transfer of the phosphoryl group from EI to HPr. EIIA catalyzes the self-phosphoryl transfer from HPr after which the phosphoryl group is transferred to histidine or cysteine residues of EIIB. The sugar is transported through the membrane-bound EIIC and is phosphorylated by the appropriate sugar-specific EIIB.

Interactions and regulation (reference wiring, genes placed by orthology):
* RPB_0467 [ptsH] activates RPB_0466 [manXa] by phosphorylation.
* RPB_0466 [manXa] is linked to D-Mannose 6-phosphate (relation type not given).
* D-Mannose is linked to RPB_0466 [manXa] (relation type not given).
* Nitrogen is linked to RPB_0653 [ptsN] (relation type not given).

Genes:
* RPB_0467: HPrNtr [K02784]
* RPB_0466: PTS system fructose subfamily IIA component [K02793; EC 2.7.1.191]
* RPB_0076: PTSINtr with GAF domain, PtsP [K08484; EC 2.7.3.9]
* RPB_0653: PTS IIA-like nitrogen-regulatory protein PtsN [K02806; EC 2.7.1.-]
